Database (ssbio/AraRoot): genome-scale metabolic model of Arabidopsis thaliana
File Database.xml in the GitHub repository ssbio/AraRoot.

The model has 286 reactions, 582 metabolites and 146 genes. Metabolites by compartment: cytosol 514, compartment p 39, mitochondrion 18, compartment x 11.
The model file names no subsystems; reactions are grouped by the subsystem or pathway that their identifiers have in BiGG, VMH, KEGG or MetaCyc, so a group may be only a fragment of its pathway.

Subsystems (reactions, genes):
- Purine metabolism: 17, 14
- Flavonoid biosynthesis: 16, 4
- Reactions with no subsystem: 14, 10
- Steroid biosynthesis: 12, 5
- Fatty acid biosynthesis: 10, 3
- Arginine and proline metabolism: 9, 7
- Folate biosynthesis: 8, 5
- Porphyrin and chlorophyll metabolism: 7, 7
- Glycosphingolipid biosynthesis - lacto and neolacto series: 7, 1
- Ubiquinone and other terpenoid-quinone biosynthesis: 6, 5
- Aminoacyl-tRNA biosynthesis: 6, 6
- Drug metabolism - other enzymes: 6, 4
- Alanine, aspartate and glutamate metabolism: 5, 5
- Cysteine and methionine metabolism: 5, 3
- Galactose metabolism: 5, 1
- Diterpenoid biosynthesis: 5, 3
- Valine, leucine and isoleucine biosynthesis: 5, 3
- Butanoate metabolism: 5, 2
- Caffeine metabolism: 5, 2
- Riboflavin metabolism: 4, 4
- Valine, leucine and isoleucine degradation: 4, 4
- Pyrimidine metabolism: 4, 3
- Histidine metabolism: 4, 4
- Selenocompound metabolism: 4, 3
- Ascorbate and aldarate metabolism: 4, 3
- Pantothenate and CoA biosynthesis: 3, 3
- Fatty Acid Degradation: 3, 2
- Glyoxylate and dicarboxylate metabolism: 3, 2
- Glycolysis / Gluconeogenesis: 3, 3
- Biotin metabolism: 3, 3
- Glutathione metabolism: 3, 2
- Flavone and flavonol biosynthesis: 3, 2
- Sphingolipid metabolism: 3, 2
- Terpenoid backbone biosynthesis: 3, 3
- Thiamine metabolism: 3, 2
- Lysine biosynthesis: 3, 2
- Carotenoid biosynthesis: 3, 2
- Fluorobenzoate degradation: 3, 2
- Phenylpropanoid biosynthesis: 3, 2
- alpha-Linolenic acid metabolism: 3, 2
- Nitrogen metabolism: 2, 1
- One carbon pool by folate: 2, 2
- Propanoate metabolism: 2, 2
- Tyrosine metabolism: 2, 2
- Phenylalanine metabolism: 2, 2
- Carbon fixation in photosynthetic organisms: 2, 1
- Pentose phosphate pathway: 2, 2
- Glycerolipid metabolism: 2, 2
- Phenylalanine, tyrosine and tryptophan biosynthesis: 2, 2
- Benzoate degradation: 2, 2
- Glycerophospholipid metabolism: 2, 2
- Arachidonic acid metabolism: 2, 2
- Nicotinate and nicotinamide metabolism: 2, 2
- Cyanoamino acid metabolism: 2, 1
- Monoterpenoid biosynthesis: 2, 1
- Amino sugar and nucleotide sugar metabolism: 2, 2
- Glycosphingolipid biosynthesis - globo series: 2, 2
- Limonene and pinene degradation: 2, 2
- Tropane, piperidine and pyridine alkaloid biosynthesis: 2, 1
- Pentose and glucuronate interconversions: 2, 2
- Retinol metabolism: 2, 1
- Brassinosteroid biosynthesis: 2, 1
- Starch and sucrose metabolism: 1, 1
- Pyruvate metabolism: 1, 1
- Methane metabolism: 1, 1
- Sulfur metabolism: 1, 1
- beta-Alanine metabolism: 1, 1
- Inositol phosphate metabolism: 1, 1
- Streptomycin biosynthesis: 1, 1
- Taurine and hypotaurine metabolism: 1, 1
- Synthesis and degradation of ketone bodies: 1, 1
- L-lysine biosynthesis I: 1, 1
- Steroid hormone biosynthesis: 1, 1
- Glycine, serine and threonine metabolism: 1, 1
- Phosphonate and phosphinate metabolism: 1, 1
- Tryptophan metabolism: 1, 1
- polymethylated kaempferol biosynthesis: 1, 1
- DDT degradation: 1, 1
- Naphthalene degradation: 1, 1
- Lysine degradation: 1, 1
- Biosynthesis of unsaturated fatty acids: 1, 1
- Glycosaminoglycan degradation: 1, 1